Valine, leucine, and isoleucine metabolism in Helicobacter pylori HP116Bi
Subsystem of AGORA2 Helicobacter pylori HP116Bi, a genome-scale metabolic model of Helicobacter pylori HP116Bi, version 2.01. It holds 13 reactions and 7 genes.
Reactions are grouped by the subsystem they have in other AGORA2 strains.

reaction | equation | compartment | EC | gene rule | PMID
(S)-2-Aceto-2-hydroxybutanoate isomerase | (S)-2-Aceto-2-hydroxybutanoate <-> (R)-3-Hydroxy-3-methyl-2-oxopentanoate | cytoplasm | 1.1.1.86, 5.4.99.3 | HMPREF1437_RS03310 or WP_025450349.1 or WP_025450349.1 or HMPREF1437_RS03310 | -
(R)-2,3-Dihydroxy-3-methylpentanoate:NADP+ oxidoreductase | (R)-2,3-Dihydroxy-3-methylpentanoate + NADP+ <-> (R)-3-Hydroxy-3-methyl-2-oxopentanoate + H+ + NADPH | cytoplasm | 1.1.1.86 | HMPREF1437_RS03310 or WP_025450349.1 or HMPREF1437_RS03310 or WP_025450349.1 | -
Isoleucine Transaminase | 2-Oxoglutarate + L-isoleucine <-> 3-methyl-2-oxopentanoate + L-glutamate | cytoplasm | 2.6.1.42 | 1159065.3.1384_18.peg | -
2-oxoisovalerate dehydrogenase (acylating; 3-methyl-2-oxopentanoate) | 3-methyl-2-oxopentanoate + CoA + NAD+ -> 2-methylbutanoyl-CoA(4-) + CO2 + NADH | cytoplasm | 1.2.1.25 | - | -
Leucine Transaminase | 2-Oxoglutarate + L-leucine <-> 4-methyl-2-oxopentanoate + L-glutamate | cytoplasm | 2.6.1.42, 2.6.1.6, 2.6.1.67 | 1159065.3.1384_18.peg | -
2-oxoisovalerate dehydrogenase (acylating; 4-methyl-2-oxopentaoate) | 4-methyl-2-oxopentanoate + CoA + NAD+ <-> CO2 + Isovaleryl-CoA + NADH | cytoplasm | 1.2.1.25 | - | -
Valine Transaminase | 2-Oxoglutarate + L-valine <-> 3-methyl-2-oxobutanoate + L-glutamate | cytoplasm | 2.6.1.42, 2.6.1.6 | 1159065.3.1384_18.peg | -
ketol-acid reductoisomerase (2,3-dihydroxy-3-methylbutanoate) | (R)-2,3-Dihydroxy-3-methylbutanoate + NADP+ <-> (S)-2-Acetolactate + H+ + NADPH | cytoplasm | 1.1.1.86 | 1159065.3.1207.peg | -
(S)-2-Acetolactate isomerase | (S)-2-Acetolactate <-> 2-Oxo-3-hydroxyisovalerate | cytoplasm | 5.4.99.3, 1.1.1.86 | 1159065.3.1207.peg | -
ketol-acid reductoisomerase (2,3-dihydroxy-3-methylbutanoate) | (R)-2,3-Dihydroxy-3-methylbutanoate + NADP+ <-> 2-Oxo-3-hydroxyisovalerate + H+ + NADPH | cytoplasm | 1.1.1.86 | 1159065.3.1207.peg | -
ketol-acid reductoisomerase (2-Acetolactate) | (S)-2-Aceto-2-hydroxybutanoate + H+ + NADPH <-> (R)-2,3-Dihydroxy-3-methylpentanoate + NADP+ | cytoplasm | 1.1.1.86 | 1159065.3.1207.peg | -
2-Methylacetyl-CoA thiolase | 2-methylacetoacetyl-CoA(4-) + CoA -> Acetyl-CoA + Propanoyl-CoA | cytoplasm | 2.3.1.16 | HMPREF1437_RS09080 | -
3-oxoacid CoA-transferase (Succinyl-CoA: acetoacetate) | Acetoacetate + Succinyl-CoA <-> Acetoacetyl-CoA + Succinate | cytoplasm | 2.8.3.5 | HMPREF1437_RS09090 or HMPREF1437_RS09085 | -

Genes: HMPREF1437_RS03310, WP_025450349.1, 1159065.3.1207.peg, 1159065.3.1384_18.peg, HMPREF1437_RS09080, HMPREF1437_RS09090, HMPREF1437_RS09085